iCyj826 (Fxe/biomodels): Peptidoglycan biosynthesis
Organism: an organism or community that the file does not name
3 reactions and 3 genes.
The model file names no subsystems; reactions are grouped by the subsystem or pathway that their identifiers have in BiGG, VMH, KEGG or MetaCyc, so a group may be only a fragment of its pathway.

1. Undecaprenyl-diphosphate phosphohydrolase, EC 3.6.1.27
   H2O + Bactoprenyl diphosphate -> H+ + Phosphate + Undecaprenylphosphate  (cytosol)
   Genes: Cyan7822_1797

2. UDPMurAc(oyl-L-Ala-D-gamma-Glu-L-Lys-D-Ala-D-Ala):undecaprenyl-, EC 2.7.8.13
   UDP-N-acetylmuramoyl-L-alanyl-D-glutamyl-6-carboxy-L-lysyl-D-alanyl- D-alanine + Undecaprenylphosphate -> Undecaprenyl-diphospho-N-acetylmuramoyl-L-alanyl-D-glutamyl-meso-2-6-diaminopimeloyl-D-alanyl-D-alanine + UMP  (cytosol)
   Genes: Cyan7822_3326

3. UDP-N-acetylglucosamine-N-acetylmuramyl-(pentapeptide)pyrophosphoryl-undecaprenol N-acetylglucosamine transferase, EC 2.4.1.227
   UDP-N-acetylglucosamine + Undecaprenyl-diphospho-N-acetylmuramoyl-L-alanyl-D-glutamyl-meso-2-6-diaminopimeloyl-D-alanyl-D-alanine -> H+ + UDP + Undecaprenyl-diphospho-N-acetylmuramoyl--N-acetylglucosamine-L-ala-D-glu-meso-2-6-diaminopimeloyl-D-ala-D-ala  (cytosol)
   Genes: Cyan7822_5231